Thermotoga maritima MSB8 (ModelSEED/ProjectNotebooks): Pentose phosphate pathway
Organism: Thermotoga maritima MSB8
16 reactions and 16 genes.
The model file names no subsystems; reactions are grouped by the subsystem or pathway that their identifiers have in BiGG, VMH, KEGG or MetaCyc, so a group may be only a fragment of its pathway.

- ATP + D-Ribose <-> ADP + ribose-5-phosphate in the cytosol. ATP:D-ribose 5-phosphotransferase (EC 2.7.1.15), encoded by peg_952.
- ATP + ribose-5-phosphate <-> PRPP + AMP in the cytosol. ATP:D-ribose-5-phosphate pyrophosphotransferase (EC 2.7.6.1), encoded by peg_1612.
- ribose-5-phosphate <-> D-Ribulose5-phosphate in the cytosol. D-Ribose-5-phosphate ketol-isomerase (EC 5.3.1.6), encoded by peg_1070.
- D-Ribulose5-phosphate <-> D-Xylulose5-phosphate in the cytosol. D-Ribulose-5-phosphate 3-epimerase (EC 5.1.3.1), encoded by peg_1701.
- Sedoheptulose7-phosphate + Glyceraldehyde3-phosphate <-> ribose-5-phosphate + D-Xylulose5-phosphate in the cytosol. Sedoheptulose-7-phosphate:D-glyceraldehyde-3-phosphate (EC 2.2.1.1), encoded by peg_1743 or peg_945 or peg_946.
- Ribose 1-phosphate <-> ribose-5-phosphate in the cytosol. D-Ribose 1,5-phosphomutase (EC 5.4.2.2, 5.4.2.7), encoded by peg_166.
- ATP + GLCN <-> ADP + 6-Phospho-D-gluconate in the cytosol. ATP:D-Gluconate 6-phosphotransferase (EC 2.7.1.12), encoded by peg_437.
- H2O + 6-phospho-D-glucono-1-5-lactone <-> H+ + 6-Phospho-D-gluconate in the cytosol. 6-Phospho-D-glucono-1,5-lactone lactonohydrolase (EC 3.1.1.31), encoded by peg_1144.
- NADP + 6-Phospho-D-gluconate -> D-Ribulose5-phosphate + NADPH + CO2 in the cytosol. 6-Phospho-D-gluconate:NADP+ 2-oxidoreductase (decarboxylating) (EC 1.1.1.351, 1.1.1.44), encoded by peg_432.
- deoxyribose-1-phosphate <-> deoxyribose-5-phosphate in the cytosol. 2-Deoxy-D-ribose 1-phosphate 1,5-phosphomutase (EC 5.4.2.7), encoded by peg_166.
- deoxyribose-5-phosphate <-> Acetaldehyde + Glyceraldehyde3-phosphate in the cytosol. 2-Deoxy-D-ribose-5-phosphate acetaldehyde-lyase (EC 4.1.2.4), encoded by peg_1543.
- 2-Keto-3-deoxy-6-phosphogluconate <-> Pyruvate + Glyceraldehyde3-phosphate in the cytosol. 2-dehydro-3-deoxy-D-gluconate-6-phosphate (EC 4.1.2.-, 4.1.2.14), encoded by peg_66.
- Sedoheptulose7-phosphate + Glyceraldehyde3-phosphate <-> D-Erythrose4-phosphate + D-fructose-6-phosphate in the cytosol. Sedoheptulose-7-phosphate:D-glyceraldehyde-3-phosphate (EC 2.2.1.2), encoded by peg_291.
- ADP + deoxyribose-5-phosphate <-> ATP + Thyminose in the cytosol. Deoxyribokinase (EC 2.7.1.15), encoded by peg_952.
- beta-D-Glucose 6-phosphate + NADP <-> H+ + NADPH + 6-phospho-D-glucono-1-5-lactone in the cytosol. beta-D-Glucose-6-phosphate:NADP+ 1-oxoreductase (EC 1.1.1.49), encoded by peg_1145.
- ATP + 2-keto-3-deoxygluconate <-> ADP + 2-Keto-3-deoxy-6-phosphogluconate in the cytosol. ATP:2-dehydro-3-deoxy-D-gluconate 6-phosphotransferase (EC 2.7.1.178, 2.7.1.45), encoded by peg_67.

Genes: peg_1543, peg_1612, peg_952, peg_1070, peg_166, peg_1144, peg_1743, peg_945, peg_946, peg_66, peg_437, peg_1145, peg_67, peg_432, peg_1701, peg_291